One subsystem of P2_F2 (Mvgnu/glyclact), a genome-scale metabolic model of an organism or community that the file does not name: 19 reactions and 35 genes.
The model file names no subsystems; reactions are grouped by the subsystem or pathway that their identifiers have in BiGG, VMH, KEGG or MetaCyc, so a group may be only a fragment of its pathway.

reaction | equation | compartment | EC | gene rule | PMID
Aminopropanol dehydrogenase reversible | Aminoacetone + H+ + NADH <=> 1-Aminopropan-2-ol + NAD+ | cytosol | 1.1.1.75, 2.3.1.37 | GBIGEBHN_00521 | -
Aspartate kinase | L-Aspartate + ATP <=> 4-Phospho-L-aspartate + ADP | cytosol | 2.7.2.4 | GBIGEBHN_00847 or GBIGEBHN_01371 or GBIGEBHN_01467 | -
Aspartate-semialdehyde dehydrogenase | L-Aspartate 4-semialdehyde + NADP+ + Phosphate <=> 4-Phospho-L-aspartate + H+ + NADPH | cytosol | 1.2.1.11 | GBIGEBHN_01573 or GBIGEBHN_03656 | -
L-allo-threonine dehydrogenase | L-Allo-threonine + NADP+ <=> L-2-Amino-3-oxobutanoate + H+ + NADPH | cytosol | 1.1.1.381 | GBIGEBHN_01138 or GBIGEBHN_01605 | -
Homoserine dehydrogenase (NADPH) | L-Homoserine + NADP+ <=> L-Aspartate 4-semialdehyde + H+ + NADPH | cytosol | 1.1.1.3 | GBIGEBHN_00847 or GBIGEBHN_01371 | -
Dihydrodipicolinate synthase | L-Aspartate 4-semialdehyde + Pyruvate => 2,3-Dihydrodipicolinate + 2 H2O + H+ | cytosol | - | GBIGEBHN_00054 or GBIGEBHN_00274 or GBIGEBHN_01261 or GBIGEBHN_02062 | -
Dihydrodipicolinate reductase (NADPH) | 2,3-Dihydrodipicolinate + H+ + NADPH => NADP+ + 2,3,4,5-Tetrahydrodipicolinate | cytosol | 1.3.1.26 | GBIGEBHN_00867 | -
Tetrahydrodipicolinate succinylase | H2O + Succinyl-CoA + 2,3,4,5-Tetrahydrodipicolinate => CoA + N-Succinyl-2-L-amino-6-oxoheptanedioate | cytosol | 2.3.1.117 | GBIGEBHN_02022 | -
Succinyldiaminopimelate transaminase | 2-Oxoglutarate + N-Succinyl-LL-2,6-diaminoheptanedioate <=> L-Glutamate + N-Succinyl-2-L-amino-6-oxoheptanedioate | cytosol | 2.6.1.17 | GBIGEBHN_00289 or GBIGEBHN_00873 or GBIGEBHN_01050 or GBIGEBHN_01936 or GBIGEBHN_02178 or GBIGEBHN_03733 | -
Homoserine kinase | ATP + L-Homoserine => ADP + H+ + O-Phospho-L-homoserine | cytosol | 2.7.1.39 | GBIGEBHN_00848 | -
Threonine synthase | H2O + O-Phospho-L-homoserine => Phosphate + L-Threonine | cytosol | 4.2.3.1 | GBIGEBHN_00849 | -
Threonine aldolase | L-Threonine => Acetaldehyde + Glycine | cytosol | 4.1.2.48, 4.1.2.5 | GBIGEBHN_01287 or GBIGEBHN_03840 | -
Phospho-L-threonine phosphatase (periplasmic) | H2O + L-Threonine O-3-phosphate => Phosphate + L-Threonine | periplasm | 3.1.3 | - | -
Succinyl-diaminopimelate desuccinylase | H2O + N-Succinyl-LL-2,6-diaminoheptanedioate => LL-2,6-Diaminoheptanedioate + Succinate | cytosol | 3.5.1.18 | GBIGEBHN_00051 or GBIGEBHN_00062 or GBIGEBHN_02053 or GBIGEBHN_02078 or GBIGEBHN_02647 | -
Diaminopimelate epimerase | LL-2,6-Diaminoheptanedioate <=> Meso-2,6-Diaminoheptanedioate | cytosol | 5.1.1.7 | GBIGEBHN_00103 or GBIGEBHN_01236 | -
Diaminopimelate decarboxylase | Meso-2,6-Diaminoheptanedioate + H+ => CO2 + L-Lysine | cytosol | 4.1.1.20 | GBIGEBHN_00121 | -
Lysine 2,3-aminomutase | L-Lysine <=> (3S)-3,6-Diaminohexanoate | cytosol | 5.4.3.2 | GBIGEBHN_00071 or GBIGEBHN_01525 | -
Lysine decarboxylase | H+ + L-Lysine => 1,5-Diaminopentane + CO2 | cytosol | 4.1.1.18 | GBIGEBHN_00487 | -
L-allo-Threonine Aldolase | L-Allo-threonine => Acetaldehyde + Glycine | cytosol | - | GBIGEBHN_01287 or GBIGEBHN_03840 | -

Genes: GBIGEBHN_00521, GBIGEBHN_01573, GBIGEBHN_03656, GBIGEBHN_00847, GBIGEBHN_01371, GBIGEBHN_01467, GBIGEBHN_01138, GBIGEBHN_01605, GBIGEBHN_00121, GBIGEBHN_00103, GBIGEBHN_01236, GBIGEBHN_00867, GBIGEBHN_00054, GBIGEBHN_00274, GBIGEBHN_01261, GBIGEBHN_02062, GBIGEBHN_00848, GBIGEBHN_00071, GBIGEBHN_01525, GBIGEBHN_00487, GBIGEBHN_00051, GBIGEBHN_00062, GBIGEBHN_02053, GBIGEBHN_02078, GBIGEBHN_02647, GBIGEBHN_00289, GBIGEBHN_00873, GBIGEBHN_01050, GBIGEBHN_01936, GBIGEBHN_02178, GBIGEBHN_03733, GBIGEBHN_02022, GBIGEBHN_01287, GBIGEBHN_03840, GBIGEBHN_00849

Subsystem: Threonine and Lysine Metabolism